# Biosynthesis of nucleotide sugars - Undibacterium sp. KW1
KEGG pathway und01250
Organism: Undibacterium sp. KW1 (Prokaryotes > Bacteria > Betaproteobacteria > Undibacterium)
Projected from a reference pathway through KEGG orthologs, so not all of it need apply to this organism.
Only part of this genome's gene assignments is listed here.
Class: Pathway map

[UDP-MurNAc biosynthesis, Fru-6P => UDP-MurNAc (module M00995, complete in this genome)]
1. D-Fructose 6-phosphate => D-Glucosamine 6-phosphate. L-Glutamine + D-Fructose 6-phosphate <=> L-Glutamate + D-Glucosamine 6-phosphate (R00768, EC 2.6.1.16). Catalysed by glutamine---fructose-6-phosphate transaminase (isomerizing): glmS (UNDKW_0185), UNDKW_1505.
2. D-Glucosamine 6-phosphate => alpha-D-Glucosamine 1-phosphate. alpha-D-Glucosamine 1-phosphate <=> D-Glucosamine 6-phosphate (R02060, EC 5.4.2.10). Catalysed by phosphoglucosamine mutase: glmM (UNDKW_2882).
3. alpha-D-Glucosamine 1-phosphate => N-Acetyl-alpha-D-glucosamine 1-phosphate. Acetyl-CoA + alpha-D-Glucosamine 1-phosphate <=> CoA + N-Acetyl-alpha-D-glucosamine 1-phosphate (R05332, EC 2.3.1.157). Catalysed by bifunctional UDP-N-acetylglucosamine pyrophosphorylase / glucosamine-1-phosphate N-acetyltransferase: glmU (UNDKW_0175).
4. N-Acetyl-alpha-D-glucosamine 1-phosphate => UDP-N-acetyl-alpha-D-glucosamine. UTP + N-Acetyl-alpha-D-glucosamine 1-phosphate <=> Diphosphate + UDP-N-acetyl-alpha-D-glucosamine (R00416, EC 2.7.7.23). Catalysed by bifunctional UDP-N-acetylglucosamine pyrophosphorylase / glucosamine-1-phosphate N-acetyltransferase: glmU.
5. UDP-N-acetyl-alpha-D-glucosamine => UDP-N-acetyl-3-(1-carboxyvinyl)-D-glucosamine. Phosphoenolpyruvate + UDP-N-acetyl-alpha-D-glucosamine <=> UDP-N-acetyl-3-(1-carboxyvinyl)-D-glucosamine + Orthophosphate (R00660, EC 2.5.1.7). Catalysed by UDP-N-acetylglucosamine 1-carboxyvinyltransferase: murA (UNDKW_4957).
6. UDP-N-acetyl-3-(1-carboxyvinyl)-D-glucosamine => UDP-N-acetylmuramate. UDP-N-acetylmuramate + NAD+ <=> UDP-N-acetyl-3-(1-carboxyvinyl)-D-glucosamine + NADH + H+ (R03191, EC 1.3.1.98). Catalysed by UDP-N-acetylmuramate dehydrogenase: murB (UNDKW_1603). Alternatively: UDP-N-acetylmuramate + NADP+ <=> UDP-N-acetyl-3-(1-carboxyvinyl)-D-glucosamine + NADPH + H+ (R03192, EC 1.3.1.98). Catalysed by UDP-N-acetylmuramate dehydrogenase: murB.

[CMP-KDO biosynthesis, ribulose-5P => CMP-KDO (module M00063, complete in this genome)]
1. D-Ribulose 5-phosphate => D-Arabinose 5-phosphate. D-Arabinose 5-phosphate <=> D-Ribulose 5-phosphate (R01530, EC 5.3.1.13). Catalysed by arabinose-5-phosphate isomerase: UNDKW_0527.
2. D-Arabinose 5-phosphate => 3-Deoxy-D-manno-octulosonate 8-phosphate. 3-Deoxy-D-manno-octulosonate 8-phosphate + Orthophosphate <=> Phosphoenolpyruvate + D-Arabinose 5-phosphate + H2O (R03254, EC 2.5.1.55). Catalysed by 2-dehydro-3-deoxyphosphooctonate aldolase (KDO 8-P synthase): kdsA (UNDKW_4628).
3. 3-Deoxy-D-manno-octulosonate 8-phosphate => 3-Deoxy-D-manno-octulosonate. 3-Deoxy-D-manno-octulosonate 8-phosphate + H2O <=> 3-Deoxy-D-manno-octulosonate + Orthophosphate (R03350, EC 3.1.3.45). Catalysed by 3-deoxy-D-manno-octulosonate 8-phosphate phosphatase (KDO 8-P phosphatase): UNDKW_0526.
4. 3-Deoxy-D-manno-octulosonate => CMP-3-deoxy-D-manno-octulosonate. CTP + 3-Deoxy-D-manno-octulosonate <=> Diphosphate + CMP-3-deoxy-D-manno-octulosonate (R03351, EC 2.7.7.38). Catalysed by 3-deoxy-manno-octulosonate cytidylyltransferase (CMP-KDO synthetase): kdsB (UNDKW_1548).

[dTDP-L-Rha biosynthesis, Glc-1P => dTDP-L-Rha (module M00793, complete in this genome)]
1. D-Glucose 1-phosphate => dTDP-glucose. dTTP + D-Glucose 1-phosphate <=> Diphosphate + dTDP-glucose (R02328, EC 2.7.7.24). Catalysed by glucose-1-phosphate thymidylyltransferase: rmlA (UNDKW_4611).
2. dTDP-glucose => dTDP-4-oxo-6-deoxy-D-glucose. dTDP-glucose <=> dTDP-4-oxo-6-deoxy-D-glucose + H2O (R06513, EC 4.2.1.46). Catalysed by dTDP-glucose 4,6-dehydratase: rmlB (UNDKW_4610).
3. dTDP-4-oxo-6-deoxy-D-glucose <=> dTDP-4-dehydro-beta-L-rhamnose (R06514, EC 5.1.3.13). Catalysed by dTDP-4-dehydrorhamnose 3,5-epimerase: rfbC-2 (UNDKW_2251), rmlC (UNDKW_4612).
4. dTDP-4-dehydro-beta-L-rhamnose => dTDP-L-rhamnose. dTDP-L-rhamnose + NADP+ <=> dTDP-4-dehydro-beta-L-rhamnose + NADPH + H+ (R02777, EC 1.1.1.133). Catalysed by dTDP-4-dehydrorhamnose reductase: UNDKW_4613.

[UDP-MurNAc biosynthesis, anhMurNAc => UDP-MurNAc (module M00996, complete in this genome)]
1. 1,6-Anhydro-N-acetyl-beta-muramate => N-Acetylmuramic acid 6-phosphate. ATP + 1,6-Anhydro-N-acetyl-beta-muramate + H2O <=> ADP + N-Acetylmuramic acid 6-phosphate (R12755, EC 2.7.1.170). Catalysed by anhydro-N-acetylmuramic acid kinase: anmK (UNDKW_4767).
2. N-Acetylmuramic acid 6-phosphate => N-Acetylmuramate. N-Acetylmuramic acid 6-phosphate + H2O <=> N-Acetylmuramate + Orthophosphate (R11785, EC 3.1.3.105). Catalysed by N-acetyl-D-muramate 6-phosphate phosphatase: gph-1 (UNDKW_3508).
3. N-Acetylmuramate => N-Acetylmuramic acid alpha-1-phosphate. N-Acetylmuramate + ATP <=> N-Acetylmuramic acid alpha-1-phosphate + ADP (R11024, EC 2.7.1.221). Catalysed by N-acetylmuramate 1-kinase: UNDKW_1006.
4. N-Acetylmuramic acid alpha-1-phosphate => UDP-N-acetylmuramate. N-Acetylmuramic acid alpha-1-phosphate + UTP <=> UDP-N-acetylmuramate + Diphosphate (R11025, EC 2.7.7.99). Catalysed by N-acetyl-alpha-D-muramate 1-phosphate uridylyltransferase: UNDKW_1005.

[UDP-Glc biosynthesis, Glc => UDP-Glc (module M00549, complete in this genome)]
1. alpha-D-Glucose => alpha-D-Glucose 6-phosphate. ATP + alpha-D-Glucose <=> ADP + alpha-D-Glucose 6-phosphate (R01786, EC 2.7.1.2). Catalysed by glucokinase: UNDKW_0144, glk (UNDKW_1064), UNDKW_1079.
2. alpha-D-Glucose 6-phosphate => D-Glucose 1-phosphate. D-Glucose 1-phosphate <=> alpha-D-Glucose 6-phosphate (R00959, EC 5.4.2.2). Catalysed by phosphomannomutase / phosphoglucomutase: UNDKW_4622.
3. D-Glucose 1-phosphate => UDP-glucose. UTP + D-Glucose 1-phosphate <=> Diphosphate + UDP-glucose (R00289, EC 2.7.7.9). Catalysed by UTP--glucose-1-phosphate uridylyltransferase: galU (UNDKW_2497).

[UDP-QuiNAc biosynthesis, UDP-GlcNAc => UDP-QuiNAc (module M01009, complete in this genome)]
1. UDP-N-acetyl-alpha-D-glucosamine => UDP-2-acetamido-4-dehydro-2,6-dideoxyglucose. UDP-N-acetyl-alpha-D-glucosamine <=> UDP-2-acetamido-4-dehydro-2,6-dideoxyglucose + H2O (R10266, EC 4.2.1.135). Catalysed by UDP-N-acetylglucosamine 4,6-dehydratase: wbfY (UNDKW_4621).
2. UDP-2-acetamido-4-dehydro-2,6-dideoxyglucose => UDP-2-acetamido-2,6-dideoxy-alpha-D-glucose. UDP-2-acetamido-4-dehydro-2,6-dideoxyglucose + NADPH + H+ <=> UDP-2-acetamido-2,6-dideoxy-alpha-D-glucose + NADP+ (R12556, EC 1.1.1.426). Catalysed by UDP-N-acetyl-alpha-D-quinovosamine dehydrogenase: UNDKW_4619. Alternatively: UDP-2-acetamido-4-dehydro-2,6-dideoxyglucose + NADH + H+ <=> UDP-2-acetamido-2,6-dideoxy-alpha-D-glucose + NAD+ (R12760, EC 1.1.1.426). Catalysed by UDP-N-acetyl-alpha-D-quinovosamine dehydrogenase: UNDKW_4619.

[GDP-Man biosynthesis, Fru-6P => GDP-Man (module M01000, complete in this genome)]
1. D-Fructose 6-phosphate <=> D-Mannose 6-phosphate. D-Mannose 6-phosphate <=> D-Fructose 6-phosphate (R00772, EC 5.3.1.8). Catalysed by mannose-1-phosphate guanylyltransferase / mannose-6-phosphate isomerase: UNDKW_5282.
2. D-Mannose 6-phosphate <=> D-Mannose 1-phosphate (R01818, EC 5.4.2.8). Catalysed by phosphomannomutase / phosphoglucomutase: UNDKW_4622.
3. D-Mannose 1-phosphate => GDP-mannose. GTP + D-Mannose 1-phosphate <=> Diphosphate + GDP-mannose (R00885, EC 2.7.7.13). Catalysed by mannose-1-phosphate guanylyltransferase / mannose-6-phosphate isomerase: UNDKW_5282.

[GDP-6-deoxy-Tal biosynthesis, GDP-Man => GDP-6-deoxy-Tal (module M01019, complete in this genome)]
1. GDP-mannose => GDP-4-dehydro-6-deoxy-D-mannose. GDP-mannose <=> GDP-4-dehydro-6-deoxy-D-mannose + H2O (R00888, EC 4.2.1.47). Catalysed by GDPmannose 4,6-dehydratase: gmd (UNDKW_5288).
2. GDP-4-dehydro-6-deoxy-D-mannose => GDP-6-deoxy-D-talose. GDP-6-deoxy-D-talose + NAD+ <=> GDP-4-dehydro-6-deoxy-D-mannose + NADH + H+ (R03396, EC 1.1.1.135). Catalysed by GDP-6-deoxy-D-talose 4-dehydrogenase: UNDKW_5287. Alternatively: GDP-6-deoxy-D-talose + NADP+ <=> GDP-4-dehydro-6-deoxy-D-mannose + NADPH + H+ (R03398, EC 1.1.1.135). Catalysed by GDP-6-deoxy-D-talose 4-dehydrogenase: UNDKW_5287.

[ADP-LDmanHep biosynthesis, sedoheptulose-7P => ADP-LDmanHep (module M00064, partly present)]
1. Sedoheptulose 7-phosphate <=> D-glycero-beta-D-manno-Heptose 7-phosphate (R05645, EC 5.3.1.28). Catalysed by D-sedoheptulose 7-phosphate isomerase: gmhA (UNDKW_5250).
2. D-glycero-beta-D-manno-Heptose 7-phosphate => D-glycero-beta-D-manno-Heptose 1,7-bisphosphate. ATP + D-glycero-beta-D-manno-Heptose 7-phosphate <=> ADP + D-glycero-beta-D-manno-Heptose 1,7-bisphosphate (R05646, EC 2.7.1.167). Catalysed by D-glycero-beta-D-manno-heptose-7-phosphate kinase: waaE (UNDKW_3493).
3. D-glycero-beta-D-manno-Heptose 1,7-bisphosphate => D-glycero-beta-D-manno-Heptose 1-phosphate. D-glycero-beta-D-manno-Heptose 1,7-bisphosphate + H2O <=> D-glycero-beta-D-manno-Heptose 1-phosphate + Orthophosphate (R05647, EC 3.1.3.82). Catalysed by D-glycero-D-manno-heptose 1,7-bisphosphate phosphatase: UNDKW_1193.
4. D-glycero-beta-D-manno-Heptose 1-phosphate => ADP-D-glycero-beta-D-manno-heptose. ATP + D-glycero-beta-D-manno-Heptose 1-phosphate <=> Diphosphate + ADP-D-glycero-beta-D-manno-heptose (R05644, EC 2.7.7.70). Catalysed by D-glycero-beta-D-manno-heptose 1-phosphate adenylyltransferase: UNDKW_5022.
5. ADP-D-glycero-beta-D-manno-heptose => ADP-L-glycero-beta-D-manno-heptose. Reaction R05176.

[CDP-Abe biosynthesis, Glc-1P => CDP-Abe (module M01030, partly present)]
1. D-Glucose 1-phosphate => CDP-glucose. CTP + D-Glucose 1-phosphate <=> Diphosphate + CDP-glucose (R00956, EC 2.7.7.33). Catalysed by glucose-1-phosphate cytidylyltransferase: rfbF (UNDKW_2249).
2. CDP-glucose => CDP-4-dehydro-6-deoxy-D-glucose. CDP-glucose <=> CDP-4-dehydro-6-deoxy-D-glucose + H2O (R02426, EC 4.2.1.45). Catalysed by CDP-glucose 4,6-dehydratase: rfbG (UNDKW_2250).
3. CDP-4-dehydro-6-deoxy-D-glucose => CDP-4-dehydro-3,6-dideoxy-D-glucose. CDP-4-dehydro-3,6-dideoxy-D-glucose + NAD+ + H2O <=> CDP-4-dehydro-6-deoxy-D-glucose + NADH + H+ (R03391, EC 1.17.1.1). Catalysed by CDP-4-dehydro-6-deoxyglucose reductase, E3: UNDKW_1347. Alternatively: CDP-4-dehydro-3,6-dideoxy-D-glucose + NADP+ + H2O <=> CDP-4-dehydro-6-deoxy-D-glucose + NADPH + H+ (R03392, EC 1.17.1.1). Catalysed by CDP-4-dehydro-6-deoxyglucose reductase, E3: UNDKW_1347.
4. CDP-4-dehydro-3,6-dideoxy-D-glucose => CDP-abequose. Reaction R08711.

[GDP-DDmanHep biosynthesis, sedoheptulose-7P => GDP-DDmanHep (module M01028, partly present)]
1. Sedoheptulose 7-phosphate <=> D-glycero-alpha-D-manno-Heptose 7-phosphate (R09769, EC 5.3.1.28). Catalysed by D-sedoheptulose 7-phosphate isomerase: gmhA.
2. D-glycero-alpha-D-manno-Heptose 7-phosphate => D-glycero-alpha-D-manno-Heptose 1,7-bisphosphate. Reaction R09770.
3. D-glycero-alpha-D-manno-Heptose 1,7-bisphosphate => D-glycero-alpha-D-manno-Heptose 1-phosphate. D-glycero-alpha-D-manno-Heptose 1,7-bisphosphate + H2O <=> D-glycero-alpha-D-manno-Heptose 1-phosphate + Orthophosphate (R09771, EC 3.1.3.83). Catalysed by D-glycero-D-manno-heptose 1,7-bisphosphate phosphatase: UNDKW_1193.
4. D-glycero-alpha-D-manno-Heptose 1-phosphate => GDP-D-glycero-alpha-D-manno-heptose. Reaction R09772.

[Further reactions]
* UDP-glucose => UDP-glucuronate. UDP-glucose + H2O + 2 NAD+ <=> UDP-glucuronate + 2 NADH + 2 H+ (R00286, EC 1.1.1.22). Catalysed by UDPglucose 6-dehydrogenase: udg2 (UNDKW_3494).
* UDP-N-acetyl-alpha-D-glucosamine <=> UDP-N-acetyl-D-mannosamine (R00420, EC 5.1.3.14). Catalysed by UDP-N-acetylglucosamine 2-epimerase (non-hydrolysing): wecB (UNDKW_2127).
* alpha-D-Glucose 6-phosphate <=> D-Fructose 6-phosphate (R13199, EC 5.3.1.9). Catalysed by glucose-6-phosphate isomerase: pgi (UNDKW_1012), pgi (UNDKW_3238).
* N-Acetyl-D-glucosamine => N-Acetyl-alpha-D-glucosamine 1-phosphate. N-Acetyl-D-glucosamine + ATP <=> N-Acetyl-alpha-D-glucosamine 1-phosphate + ADP (R08968, EC 2.7.1.162, 2.7.1.-). Catalysed by N-acetylmuramate 1-kinase: UNDKW_1006.

[Modules complete in this genome]
* CMP-KDO biosynthesis, ribulose-5P => CMP-KDO (M00063)
* UDP-Glc biosynthesis, Glc => UDP-Glc (M00549)
* dTDP-L-Rha biosynthesis, Glc-1P => dTDP-L-Rha (M00793)
* UDP-GlcNAc biosynthesis, prokaryotes, Fru-6P => UDP-GlcNAc (M00909)
* UDP-MurNAc biosynthesis, Fru-6P => UDP-MurNAc (M00995)
* UDP-QuiNAc biosynthesis, UDP-GlcNAc => UDP-QuiNAc (M01009)
* UDP-MurNAc biosynthesis, anhMurNAc => UDP-MurNAc (M00996)
* GDP-Man biosynthesis, Fru-6P => GDP-Man (M01000)
* GDP-6-deoxy-Tal biosynthesis, GDP-Man => GDP-6-deoxy-Tal (M01019)
